Cardiolipin Biosynthesis CL(13:0/i-15:0/18:2(9Z,11Z)/19:0) (SMP0197796)

Organism: Homo sapiens
Category: Metabolite Pathway / Metabolic

Description:
Cardiolipin (CL) is an important component of the inner mitochondrial membrane where it constitutes about 20% of the total lipid composition. It is essential for the optimal function of numerous enzymes that are involved in mitochondrial energy metabolism (Wikipedia). Cardiolipin biosynthesis occurs mainly in the mitochondria, but there also exists an alternative synthesis route for CDP-diacylglycerol that takes place in the endoplasmic reticulum. This second route may supplement this pathway. All membrane-localized enzymes are coloured dark green in the image. First, dihydroxyacetone phosphate (or glycerone phosphate) from glycolysis is used by the cytosolic enzyme glycerol-3-phosphate dehydrogenase [NAD(+)] to synthesize sn-glycerol 3-phosphate. Second, the mitochondrial outer membrane enzyme glycerol-3-phosphate acyltransferase esterifies an acyl-group to the sn-1 position of sn-glycerol 3-phosphate to form 1-acyl-sn-glycerol 3-phosphate (lysophosphatidic acid or LPA). Third, the enzyme 1-acyl-sn-glycerol-3-phosphate acyltransferase converts LPA into phosphatidic acid (PA or 1,2-diacyl-sn-glycerol 3-phosphate) by esterifying an acyl-group to the sn-2 position of the glycerol backbone. PA is then transferred to the inner mitochondrial membrane to continue cardiolipin synthesis. Fourth, magnesium-dependent phosphatidate cytidylyltransferase catalyzes the conversion of PA into CDP-diacylglycerol. Fifth, CDP-diacylglycerol--glycerol-3-phosphate 3-phosphatidyltransferase synthesizes phosphatidylglycerophosphate (PGP). Sixth, phosphatidylglycerophosphatase and protein-tyrosine phosphatase dephosphorylates PGP to form phosphatidylglycerol (PG). Last, cardiolipin synthase catalyzes the synthesis of cardiolipin by transferring a phosphatidyl group from a second CDP-diacylglycerol to PG. It requires a divalent metal cation cofactor.

References:
PMID 16678169, PMID 21173190, PMID 22409430, PMID 18238778, PMID 16460752, PMID 24549054, PMID 7772607, PMID 14702039, PMID 17974005